One subsystem of Lactobacillus sharpeae JCM 1186 = DSM 20505 (Tjmoutinho/Lactobacillus), a genome-scale metabolic model of Lacticaseibacillus sharpeae JCM 1186 = DSM 20505: 49 reactions and 43 genes.
The model file names no subsystems; reactions are grouped by the subsystem or pathway that their identifiers have in BiGG, VMH, KEGG or MetaCyc, so a group may be only a fragment of its pathway.

reaction | equation | compartment | EC | gene rule | PMID
ATP phosphohydrolase (protein-secreting) | H2O + ATP => ADP + Phosphate + H+ | cytosol | 3.6.1.15, 3.6.1.3, 3.6.1.5 | 1291052_._4_._peg_._2050 or 1291052_._4_._peg_._2782 | -
inosine:phosphate alpha-D-ribosyltransferase | Phosphate + Inosine <=> HYXN + Ribose 1-phosphate | cytosol | 2.4.2.1, 2.4.2.15 | 1291052_._4_._peg_._1918 | -
IMP:diphosphate phospho-D-ribosyltransferase | PRPP + HYXN => PPi + H+ + IMP | cytosol | 2.4.2.8 | 1291052_._4_._peg_._2951 | -
IMP:L-aspartate ligase (GDP-forming) | GTP + L-Aspartate + IMP => Phosphate + GDP + 2 H+ + Adenylosuccinate | cytosol | 6.3.4.4 | 1291052_._4_._peg_._2287 | -
N6-(1,2-dicarboxyethyl)AMP AMP-lyase (fumarate-forming) | Adenylosuccinate <=> AMP + Fumarate | cytosol | 4.3.2.2 | 1291052_._4_._peg_._222 or 1291052_._4_._peg_._222 | -
1-(5'-Phosphoribosyl)-5-amino-4-(N-succinocarboxamide)-imidazole AMP-lyase | SAICAR <=> H+ + Fumarate + AICAR | cytosol | 4.3.2.2 | 1291052_._4_._peg_._222 or 1291052_._4_._peg_._222 | -
10-Formyltetrahydrofolate:5'-phosphoribosyl-5-amino-4-imidazolecarboxamide formyltransferase | 10-Formyltetrahydrofolate + AICAR <=> Tetrahydrofolate + FAICAR | cytosol | 2.1.2.3 | (1291052_._4_._peg_._813 or 1291052_._4_._peg_._814 or 1291052_._4_._peg_._815) and (1291052_._4_._peg_._813 or 1291052_._4_._peg_._814 or 1291052_._4_._peg_._815) | -
10-Formyltetrahydrofolate:5'-phosphoribosylglycinamide formyltransferase | 10-Formyltetrahydrofolate + GAR <=> H+ + Tetrahydrofolate + N-Formyl-GAR | cytosol | 2.1.2.2 | 1291052_._4_._peg_._812 or 1291052_._4_._peg_._812 | -
5'-Phosphoribosylformylglycinamide:L-glutamine amido-ligase (ADP-forming) | H2O + ATP + L-Glutamine + N-Formyl-GAR => ADP + Phosphate + L-Glutamate + H+ + 5'-Phosphoribosylformylglycinamidine | cytosol | 6.3.5.3 | 1291052_._4_._peg_._806 and 1291052_._4_._peg_._807 and 1291052_._4_._peg_._808 | -
2-(Formamido)-N1-(5-phosphoribosyl)acetamidine cyclo-ligase (ADP-forming) | ATP + 5'-Phosphoribosylformylglycinamidine <=> ADP + Phosphate + H+ + AIR | cytosol | 6.3.3.1 | 1291052_._4_._peg_._811 or 1291052_._4_._peg_._811 | -
IMP 1,2-hydrolase (decyclizing) | H2O + IMP <=> FAICAR | cytosol | 2.1.2.3, 3.5.4.10 | (1291052_._4_._peg_._813 or 1291052_._4_._peg_._814 or 1291052_._4_._peg_._815) and (1291052_._4_._peg_._813 or 1291052_._4_._peg_._814 or 1291052_._4_._peg_._815) | -
IMP:NAD+ oxidoreductase | H2O + NAD + IMP <=> NADH + H+ + XMP | cytosol | 1.1.1.205 | 1291052_._4_._peg_._2102 | -
Deoxyinosine:orthophosphate ribosyltransferase | Phosphate + Deoxyinosine <=> HYXN + deoxyribose-1-phosphate | cytosol | 2.4.2.1, 2.4.2.4 | 1291052_._4_._peg_._1918 | -
Deoxyadenosine:orthophosphate ribosyltransferase | Phosphate + Deoxyadenosine <=> Adenine + deoxyribose-1-phosphate | cytosol | 2.4.2.1 | 1291052_._4_._peg_._1918 | -
Adenine aminohydrolase | H2O + H+ + Adenine => NH3 + HYXN | cytosol | 3.5.4.2 | 1291052_._4_._peg_._2160 | -
AMP:diphosphate phospho-D-ribosyltransferase | PRPP + Adenine => PPi + AMP + H+ | cytosol | 2.4.2.7, 2.4.2.8 | 1291052_._4_._peg_._1722 | -
Adenosine:phosphate alpha-D-ribosyltransferase | Phosphate + Adenosine <=> Adenine + Ribose 1-phosphate | cytosol | 2.4.2.1 | 1291052_._4_._peg_._1918 | -
guanosine:phosphate alpha-D-ribosyltransferase | Phosphate + Guanosine <=> Guanine + Ribose 1-phosphate | cytosol | 2.4.2.1, 2.4.2.15 | 1291052_._4_._peg_._1918 | -
GMP:diphosphate 5-phospho-alpha-D-ribosyltransferase | PRPP + Guanine => PPi + H+ + GMP | cytosol | 2.4.2.22, 2.4.2.7, 2.4.2.8 | 1291052_._4_._peg_._2951 | -
inosine-5'-phosphate:NADP+ oxidoreductase (aminating) | NADPH + 2 H+ + GMP => NADP + NH3 + IMP | cytosol | 1.6.6.8, 1.7.1.7 | 1291052_._4_._peg_._2252 | -
ATP:GMP phosphotransferase | ATP + H+ + GMP <=> ADP + GDP | cytosol | 2.7.4.8 | 1291052_._4_._peg_._1199 or 1291052_._4_._peg_._1199 | -
Deoxyguanosine:orthophosphate ribosyltransferase | Phosphate + Deoxyguanosine <=> Guanine + deoxyribose-1-phosphate | cytosol | 2.4.2.1, 2.4.2.4 | 1291052_._4_._peg_._1918 | -
urate-3-ribonucleoside:phosphate D-ribosyltransferase | Phosphate + Urate-3-ribonucleoside <=> Urate + Ribose 1-phosphate | cytosol | 2.4.2.16 | 1291052_._4_._peg_._1481 | -
Xanthosine:orthophosphate ribosyltransferase | Phosphate + Xanthosine <=> XAN + Ribose 1-phosphate | cytosol | 2.4.2.-, 2.4.2.1 | 1291052_._4_._peg_._1918 | -
XMP:pyrophosphate phosphoribosyltransferase | PRPP + XAN => PPi + H+ + XMP | cytosol | 2.4.2.22, 2.4.2.8 | 1291052_._4_._peg_._2951 or 1291052_._4_._peg_._218 | -
guanosine-3',5'-bis(diphosphate) 3'-diphosphohydrolase | H2O + Guanosine 3',5'-bis(diphosphate) => PPi + GDP | cytosol | 3.1.7.2 | 1291052_._4_._peg_._499 or 1291052_._4_._peg_._500 | -
ATP:AMP phosphotransferase | ATP + AMP + H+ <=> 2 ADP | cytosol | 2.7.4.3 | 1291052_._4_._peg_._50 | -
2'-Deoxyguanosine 5'-triphosphate:oxydized-thioredoxin 2'-oxidoreductase | GTP + trdrd <=> H2O + dGTP + trdox | cytosol | 1.17.4.2 | 1291052_._4_._peg_._1903 | -
ATP:dGDP phosphotransferase | ATP + dGDP <=> ADP + dGTP | cytosol | 2.7.4.6 | 1291052_._4_._peg_._1378 or 1291052_._4_._peg_._1380 | -
ATP:deoxyguanosine 5'-phosphotransferase | ATP + Deoxyguanosine <=> ADP + H+ + dGMP | cytosol | 2.7.1.113 | ((1291052_._4_._peg_._1277 or 1291052_._4_._peg_._2767) and (1291052_._4_._peg_._1277 or 1291052_._4_._peg_._2767)) or (1291052_._4_._peg_._1277 or 1291052_._4_._peg_._2767) | -
ATP:(d)GMP phosphotransferase | ATP + H+ + dGMP <=> ADP + dGDP | cytosol | 2.7.4.12, 2.7.4.8 | 1291052_._4_._peg_._1199 or 1291052_._4_._peg_._1199 | -
5-phosphoribosylamine:diphosphate phospho-alpha-D-ribosyltransferase (glutamate-amidating) | H2O + L-Glutamine + PRPP => PPi + L-Glutamate + H+ + 5-Phosphoribosylamine | cytosol | 2.4.2.14 | 1291052_._4_._peg_._810 or 1291052_._4_._peg_._2640 | -
5-Phospho-D-ribosylamine:glycine ligase (ADP-forming) | ATP + Glycine + 5-Phosphoribosylamine => ADP + Phosphate + H+ + GAR | cytosol | 6.3.4.13 | 1291052_._4_._peg_._816 or 1291052_._4_._peg_._817 | -
ATP:GDP phosphotransferase | ATP + GDP <=> ADP + GTP | cytosol | 2.7.4.6 | 1291052_._4_._peg_._1378 or 1291052_._4_._peg_._1380 | -
1-(5-Phosphoribosyl)-5-amino-4-carboxyimidazole:L-aspartate ligase (ADP-forming) | ATP + L-Aspartate + 5'-Phosphoribosyl-4-carboxy-5-aminoimidazole => ADP + Phosphate + H+ + SAICAR | cytosol | 6.3.2.6 | (1291052_._4_._peg_._804 or 1291052_._4_._peg_._805) or 1291052_._4_._peg_._811 | -
ATP:IDP phosphotransferase | ATP + IDP <=> ADP + ITP | cytosol | 2.7.4.6 | 1291052_._4_._peg_._1378 or 1291052_._4_._peg_._1380 | -
ADPribose ribophosphohydrolase | H2O + ADPribose => AMP + 2 H+ + ribose-5-phosphate | cytosol | 3.6.1.-, 3.6.1.13, 3.6.1.21 | 1291052_._4_._peg_._398 | -
ATP:deoxyadenosine 5'-phosphotransferase | ATP + Deoxyadenosine <=> ADP + H+ + dAMP | cytosol | 2.7.1.76 | (1291052_._4_._peg_._1277 or 1291052_._4_._peg_._2767) and (1291052_._4_._peg_._1277 or 1291052_._4_._peg_._2767) | -
ATP:dAMP phosphotransferase | ATP + H+ + dAMP <=> ADP + dADP | cytosol | 2.7.4.11, 2.7.4.3 | 1291052_._4_._peg_._50 | -
ATP:dADP phosphotransferase | ATP + dADP <=> ADP + dATP | cytosol | 2.7.4.6 | 1291052_._4_._peg_._1378 or 1291052_._4_._peg_._1380 | -
2'-Deoxyadenosine 5'-diphosphate:oxidized-thioredoxin 2'-oxidoreductase | ADP + trdrd => H2O + dADP + trdox | cytosol | 1.17.4.1 | 1291052_._4_._peg_._684 and 1291052_._4_._peg_._685 and 1291052_._4_._peg_._687 | -
ATP:GTP 3'-diphosphotransferase | ATP + GTP <=> AMP + 2 H+ + Guanosine 5'-triphosphate,3'-diphosphate | cytosol | 2.7.6.5 | (1291052_._4_._peg_._499 or 1291052_._4_._peg_._500) or 1291052_._4_._peg_._2490 | -
2',3'-Cyclic AMP 3'-nucleotidohydrolase | H2O + 2',3'-Cyclic AMP => H+ + 3'-AMP | cytosol | 3.1.4.16 | 1291052_._4_._peg_._741 | -
2',3'-Cyclic GMP 3'-nucleotidohydrolase | H2O + 2',3'-Cyclic GMP => H+ + Gp | cytosol | 3.1.4.16 | 1291052_._4_._peg_._741 | -
ATP:adenosine 5'-phosphotransferase | ATP + Adenosine <=> ADP + AMP + H+ | cytosol | 2.7.1.20, 2.7.1.74 | 1291052_._4_._peg_._2557 | -
2'-Deoxyguanosine 5'-diphosphate:oxidized-thioredoxin 2'-oxidoreductase | GDP + trdrd => H2O + dGDP + trdox | cytosol | 1.17.4.1 | 1291052_._4_._peg_._684 and 1291052_._4_._peg_._685 and 1291052_._4_._peg_._687 | -
5-Hydroxyisourate amidohydrolase | H2O + 5-Hydroxyisourate => H+ + 5-Hydroxy-2-oxo-4-ureido-2,5-dihydro-1H-imidazole-5-carboxylate | cytosol | 3.5.2.17 | 1291052_._4_._peg_._493 | -
rxn04457 | 5-Hydroxy-2-oxo-4-ureido-2,5-dihydro-1H-imidazole-5-carboxylate => CO2 + (R)-Allantoin | cytosol | - | - | -
2'-Deoxyadenosine 5'-triphosphate:oxydized-thioredoxin 2'-oxidoreductase | ATP + trdrd => H2O + dATP + trdox | cytosol | 1.17.4.2 | 1291052_._4_._peg_._1903 | -

Genes: 1291052_._4_._peg_._2951, 1291052_._4_._peg_._2050, 1291052_._4_._peg_._2782, 1291052_._4_._peg_._1918, 1291052_._4_._peg_._222, 1291052_._4_._peg_._499, 1291052_._4_._peg_._500, 1291052_._4_._peg_._2252, 1291052_._4_._peg_._50, 1291052_._4_._peg_._2160, 1291052_._4_._peg_._1903, 1291052_._4_._peg_._1277, 1291052_._4_._peg_._2767, 1291052_._4_._peg_._1722, 1291052_._4_._peg_._810, 1291052_._4_._peg_._2640, 1291052_._4_._peg_._1378, 1291052_._4_._peg_._1380, 1291052_._4_._peg_._2287, 1291052_._4_._peg_._1199, 1291052_._4_._peg_._804, 1291052_._4_._peg_._805, 1291052_._4_._peg_._811, 1291052_._4_._peg_._218, 1291052_._4_._peg_._813, 1291052_._4_._peg_._814, 1291052_._4_._peg_._815, 1291052_._4_._peg_._398, 1291052_._4_._peg_._816, 1291052_._4_._peg_._817, 1291052_._4_._peg_._1481, 1291052_._4_._peg_._684, 1291052_._4_._peg_._685, 1291052_._4_._peg_._687, 1291052_._4_._peg_._2490, 1291052_._4_._peg_._741, 1291052_._4_._peg_._2102, 1291052_._4_._peg_._806, 1291052_._4_._peg_._807, 1291052_._4_._peg_._808, 1291052_._4_._peg_._2557, 1291052_._4_._peg_._493, 1291052_._4_._peg_._812

Subsystem: Purine metabolism